Biosynthesis of unsaturated fatty acids in an organism or community that the file does not name
Subsystem of iHsaEC21_clean (MSBIDynamics/HMPV-Host-VBOF), a genome-scale metabolic model of an organism or community that the file does not name. It holds 3 reactions and 6 genes.
The model file names no subsystems; reactions are grouped by the subsystem or pathway that their identifiers have in BiGG, VMH, KEGG or MetaCyc, so a group may be only a fragment of its pathway.

1. RXN-9544 (RXN_45_9544), EC 1.1.1.-
   3-oxooctadecanoyl-CoA + NADPH + H+ <=> (3R)-3-hydroxyoctadecanoyl-CoA + NADP+  (CCO-CYTOSOL)
   Genes: HSD17B12 or HADH
   KEGG R07759

2. 1.14.19.1-RXN (1_46_14_46_19_46_1_45_RXN)
   2 a ferrocytochrome b5 + oxygen + stearoyl-CoA + 2 H+ <=> 2 a ferricytochrome b5 + oleoyl-CoA + 2 H2O  (CCO-CYTOSOL)
   Genes: FADS6 or SCD5 or SCD
   Rhea 19722; KEGG R02222

3. 1.14.19.3-RXN (1_46_14_46_19_46_3_45_RXN)
   linoleoyl-CoA + 2 a ferrocytochrome b5 + oxygen + 2 H+ <=> 2 a ferricytochrome b5 + 2 H2O  (CCO-CYTOSOL)
   Genes: FADS2
   Rhea 22196; KEGG R03814

Genes: HSD17B12, HADH, FADS6, SCD5, SCD, FADS2